Tryptophan metabolism in an organism or community that the file does not name
Subsystem of Leaf427 (apachecolab/GEM-Generation-Pipeline), a genome-scale metabolic model of an organism or community that the file does not name. It holds 13 reactions and 15 genes.

reaction | equation | compartment | EC | gene rule | PMID
Anthranilate synthase | Chorismate + L-Glutamine -> Anthranilate + L-Glutamate + H+ + Pyruvate | cytosol | 4.1.3.27 | WP_056688100.1 or WP_056691358.1 or (WP_056688097.1 and WP_056688100.1) | -
Anthranilate phosphoribosyltransferase | Anthranilate + 5-Phospho-alpha-D-ribose 1-diphosphate -> Diphosphate + N-(5-Phospho-D-ribosyl)anthranilate | cytosol | 2.4.2.18 | WP_056688100.1 or WP_056691358.1 | -
Phosphoribosylanthranilate isomerase (irreversible) | N-(5-Phospho-D-ribosyl)anthranilate -> 1-(2-Carboxyphenylamino)-1-deoxy-D-ribulose 5-phosphate | cytosol | 5.3.1.24 | WP_056689063.1 | -
Indole-3-glycerol-phosphate synthase | 1-(2-Carboxyphenylamino)-1-deoxy-D-ribulose 5-phosphate + H+ -> C'-(3-Indolyl)-glycerol 3-phosphate + CO_2 + H_2O | cytosol | 4.1.1.48 | WP_056691354.1 | -
Tryptophan synthase (indoleglycerol phosphate) | C'-(3-Indolyl)-glycerol 3-phosphate + L-Serine -> Glyceraldehyde 3-phosphate + H_2O + L-Tryptophan | cytosol | 4.2.1.20 | WP_056689060.1 | -
Aldehyde dehydrogenase (indole-3-acetaldehyde, NAD) | H_2O + Indole 3 acetaldehyde + Nicotinamide adenine dinucleotide -> 2 H+ + Indole 3 acetate + Nicotinamide adenine dinucleotide - reduced | cytosol | 1.2.1.3 | WP_056688508.1 or WP_056697004.1 | -
Tryptophan transaminase | 2-Oxoglutarate + L-Tryptophan <-> L-Glutamate + Indolepyruvate | cytosol | 2.6.1.27 | WP_056689887.1 or WP_056696099.1 or WP_056699912.1 | -
Tryptophan synthase (indoleglycerol phosphate) | C'-(3-Indolyl)-glycerol 3-phosphate -> Glyceraldehyde 3-phosphate + Indole | cytosol | 4.1.2.8, 4.2.1.20 | WP_056689051.1 and WP_056689060.1 | -
Tryptophan synthase (indole) | Indole + L-Serine -> H_2O + L-Tryptophan | cytosol | 4.2.1.122, 4.2.1.20 | WP_056689060.1 or (WP_056689051.1 and WP_056689060.1) | -
Glutaryl-CoA dehydrogenase (citosol) | Flavin adenine dinucleotide oxidized + Glutaryl-CoA mitochondria + H+ -> Crotonoyl-CoA + CO_2 + Flavin adenine dinucleotide reduced | cytosol | 1.3.8.6, 1.3.99.7 | WP_056700123.1 | -
3 hydroxyacyl CoA dehydrogenase  acetoacetyl CoA | Acetoacetyl-CoA + H+ + Nicotinamide adenine dinucleotide - reduced <-> S 3 Hydroxybutyryl CoA + Nicotinamide adenine dinucleotide | cytosol | 1.1.1.35 | WP_056696465.1 | -
3-hydroxyacyl-CoA dehydrogenase (3-oxooctadecanoyl-CoA), peroxisomal | 3-Oxooctadecanoyl-CoA + H+ + Nicotinamide adenine dinucleotide - reduced <-> (S)-3-Hydroxyoctadecanoyl-CoA + Nicotinamide adenine dinucleotide | cytosol | 1.1.1.35 | WP_056696465.1 | -
3-hydroxyacyl-CoA dehydrogenase (3-oxooctadecanoyl-CoA) | (S)-3-Hydroxyoctadecanoyl-CoA + Nicotinamide adenine dinucleotide -> 3-Oxooctadecanoyl-CoA + H+ + Nicotinamide adenine dinucleotide - reduced | cytosol | 1.1.1.35 | WP_056690268.1 | -